A3M17 (sirno/niche_expansion_data): Aromatic Compounds Degradation, Toluene Pathway
Organism: an organism or community that the file does not name
5 reactions and 4 genes.
The model file names no subsystems; reactions are grouped by the subsystem or pathway that their identifiers have in BiGG, VMH, KEGG or MetaCyc, so a group may be only a fragment of its pathway.

- O2 + Catechol -> 2-Hydroxymuconate semialdehyde in the cytosol. Catechol 2 3 dioxygenase (EC 1.13.11.2), encoded by SEED_fig_6666666_289164_peg_2457.
- H2O + NAD+ + 2-Hydroxymuconate semialdehyde -> 3 H+ + NADH + 2-Hydroxymuconate in the cytosol. 2 Hydroxymuconate semialdehyde (EC 1.2.1.85), encoded by SEED_fig_6666666_289164_peg_383.
- 2-Hydroxymuconate <-> 4-oxalocrotonate in the cytosol. 4 oxalocrotonate tautomerase (EC 5.3.2.6), no gene assigned.
- H+ + 4-oxalocrotonate -> CO2 + 2-Oxopent-4-enoate in the cytosol. 4 oxalocrotonate decarboxylase, encoded by SEED_fig_6666666_289164_peg_688.
- H2O + 2-Hydroxymuconate semialdehyde -> Formate + 2 H+ + 2-Oxopent-4-enoate in the cytosol. 2 hydroxymuconic semi aldehyde (EC 3.7.1.9), encoded by SEED_fig_6666666_289164_peg_2500.

Genes: SEED_fig_6666666_289164_peg_688, SEED_fig_6666666_289164_peg_2457, SEED_fig_6666666_289164_peg_383, SEED_fig_6666666_289164_peg_2500